ArabidopsisCoreModel (emilpaulitz/PCM): starch degradation,Starch and sucrose metabolism
Organism: Arabidopsis thaliana
6 reactions and 10 genes.

1. amylase (bAMY1_h), EC 3.2.1.1, 3.2.1.2
   H2O + Starch, X+5 glucose units → Starch, X+3 glucose units + Maltose  (chloroplast)
   Genes: (AMY3 and BAM6) or (AMY3 and BAM1) or (AMY3 and BAM2) or (AMY3 and BAM5) or (AMY3 and CT-BMY) or (AMY3 and BMY3)

2. disproportionating enzyme (DPE12_h), EC 2.4.1.25
   Maltose + Starch, X+1 glucose units → Starch, X+2 glucose units + D-Glucose  (chloroplast)
   Genes: DPE2 or DPE1

3. disproportionating enzyme (DPE13_h), EC 2.4.1.25
   Starch, X+2 glucose units + Maltose → Starch, X+3 glucose units + D-Glucose  (chloroplast)
   Genes: DPE2 or DPE1

4. amylase (bAMY2_h), EC 3.2.1.1, 3.2.1.2
   H2O + Starch, X+3 glucose units → Maltose + Starch, X+1 glucose units  (chloroplast)
   Genes: (AMY3 and BAM6) or (AMY3 and BAM1) or (AMY3 and BAM2) or (AMY3 and BAM5) or (AMY3 and CT-BMY) or (AMY3 and BMY3)

5. disproportionating enzyme (DPE11_h), EC 2.4.1.25
   2 Starch, X+3 glucose units → D-Glucose + Starch, X+5 glucose units  (chloroplast)
   Genes: DPE2 or DPE1

6. (starch) phosphorylase (StP1_h), EC 3.2.1.1, 2.4.1.1
   Orthophosphate + Starch, X+2 glucose units → Starch, X+1 glucose units + Glucose 1-phosphate  (chloroplast)
   Genes: AMY3 and PHS2